modelJoint_HS_ALL_c400 (opencobra/cobratoolbox): Tyrosine, Tryptophan, and Phenylalanine Metabolism
Organism: Bacteroides thetaiotaomicron VPI-5482
131 reactions and 132 genes.

reaction | equation | compartment | EC | gene rule | PMID
L-Arogenate hydro-lyase | BTLargn → BTh2o + BTco2 + BTphe-L | cytosol | - | BT_3936 | -
indolepyruvate ferredoxin oxidoreductase (phenylpyvurate) | BTcoa + 2 BTfdox + BTphpyr ⇌ BTh + BTco2 + 2 BTfdred + BTphaccoa | cytosol | - | BT_0429 and BT_0430 | -
indole-3-glycerol-phosphate synthase | BTh + BT2cpr5p → BTh2o + BTco2 + BT3ig3p | cytosol | - | BT_0529 | -
tryptophan synthase (indoleglycerol phosphate) | BTser-L + BT3ig3p → BTh2o + BTtrp-L + BTg3p | cytosol | - | BT_0527 and BT_0533 | -
(1S,2R)-1-C-(indol-3-yl)glycerol 3-phosphate | BT3ig3p ⇌ BTg3p + BTindole | cytosol | - | BT_0527 and BT_0533 | -
Tryptophanase (L-tryptophan) | BTh2o + BTtrp-L ⇌ BTpyr + BTnh4 + BTindole | cytosol | - | BT_1492 | -
tryptophan synthase (indole) | BTser-L + BTindole → BTh2o + BTtrp-L | cytosol | - | BT_0533 and BT_0527 | -
3-deoxy-D-arabino-heptulosonate 7-phosphate synthetase | BTh2o + BTpep + BTe4p → BTpi + BT2dda7p | cytosol | - | BT_3934 | -
3-dehydroquinate synthase | BT2dda7p → BTpi + BT3dhq | cytosol | - | BT_3975 | -
3-dehydroquinate dehydratase, irreversible | BT3dhq → BTh2o + BT3dhsk | cytosol | - | BT_2842 | -
shikimate dehydrogenase | BTh + BTnadph + BT3dhsk ⇌ BTnadp + BTskm | cytosol | - | BT_4215 | -
PrephenateNADP+ oxidoreductase(decarboxylating) | BTnadp + BTpphn → BTnadph + BTco2 + BT34hpp | cytosol | - | BT_3933 | -
tyrosine transaminase | BTakg + BTtyr-L ⇌ BTglu-L + BT34hpp | cytosol | - | BT_0202 or BT_3935 | -
phenylalanine transaminase | BTakg + BTphe-L ⇌ BTglu-L + BTphpyr | cytosol | - | BT_0202 or BT_3935 | -
Phenyllactate oxidoreductase | BTnad + BTplac ⇌ BTh + BTnadh + BTphpyr | cytosol | - | - | -
L-arogenate:2-oxoglutarate aminotransferase | BTLargn + BToaa ⇌ BTh + BTasp-L + BTpphn | cytosol | - | BT_3935 | -
prephenate dehydratase | BTh + BTpphn → BTh2o + BTco2 + BTphpyr | cytosol | - | BT_3936 | -
Tryptophan deamination, forming indole-3-propionate (hypothetical reaction) | BTh + BTnadh + BTtrp-L → BTnad + BTnh4 + BTind3ppa | cytosol | - | - | -
prephenate dehydrogenase | BTnad + BTpphn → BTco2 + BTnadh + BT34hpp | cytosol | - | BT_3933 | -
anthranilate synthase 2 | BTnh4 + BTchor → BTh2o + BTh + BTpyr + BTanth | cytosol | - | BT_0531 and BT_0532 | -
anthranilate phosphoribosyltransferase | BTprpp + BTanth → BTppi + BTpran | cytosol | - | BT_0530 | -
phenylacetate-CoA ligase | BTcoa + BTatp + BTpac ⇌ BTamp + BTppi + BTphaccoa | cytosol | - | BT_0428 or BT_0571 | -
shikimate kinase | BTatp + BTskm → BTh + BTadp + BTskm5p | cytosol | - | BT_3393 | -
3-phosphoshikimate 1-carboxyvinyltransferase | BTpep + BTskm5p ⇌ BTpi + BT3psme | cytosol | - | BT_2186 | -
chorismate synthase | BT3psme → BTpi + BTchor | cytosol | - | BT_2084 | -
anthranilate synthase | BTgln-L + BTchor → BTh + BTglu-L + BTpyr + BTanth | cytosol | - | BT_0531 and BT_0532 | -
chorismate mutase | BTchor → BTpphn | cytosol | - | BT_3934 | -
L-Arogenate hydro-lyase | FPLargn → FPh2o + FPco2 + FPphe-L | cytosol | - | FAEPRAA2165_00020 | -
3-deoxy-D-arabino-heptulosonate 7-phosphate synthetase | FPh2o + FPpep + FPe4p → FPpi + FP2dda7p | cytosol | - | FAEPRAA2165_00015 or FAEPRAA2165_01352 | -
3-dehydroquinate synthase | FP2dda7p → FPpi + FP3dhq | cytosol | - | FAEPRAA2165_00019 | -
3-dehydroquinate dehydratase | FP3dhq ⇌ FPh2o + FP3dhsk | cytosol | - | FAEPRAA2165_00700 or FAEPRAA2165_00016 | -
shikimate dehydrogenase | FPh + FPnadph + FP3dhsk ⇌ FPnadp + FPskm | cytosol | - | FAEPRAA2165_00017 | -
PrephenateNADP+ oxidoreductase(decarboxylating) | FPnadp + FPpphn → FPnadph + FPco2 + FP34hpp | cytosol | - | FAEPRAA2165_00013 | -
tyrosine transaminase | FPakg + FPtyr-L ⇌ FPglu-L + FP34hpp | cytosol | - | FAEPRAA2165_00486 or FAEPRAA2165_00671 | -
phenylalanine transaminase | FPakg + FPphe-L ⇌ FPglu-L + FPphpyr | cytosol | - | FAEPRAA2165_00486 or FAEPRAA2165_00671 | -
Phenyllactate oxidoreductase | FPnad + FPplac ⇌ FPh + FPnadh + FPphpyr | cytosol | - | FAEPRAA2165_01935 | -
L-arogenate:2-oxoglutarate aminotransferase | FPLargn + FPoaa ⇌ FPh + FPasp-L + FPpphn | cytosol | - | FAEPRAA2165_00671 | -
prephenate dehydratase | FPh + FPpphn → FPh2o + FPco2 + FPphpyr | cytosol | - | FAEPRAA2165_00020 | -
prephenate dehydrogenase | FPnad + FPpphn → FPco2 + FPnadh + FP34hpp | cytosol | - | FAEPRAA2165_00013 | -
shikimate kinase | FPatp + FPskm → FPh + FPadp + FPskm5p | cytosol | - | FAEPRAA2165_00017 | -
3-phosphoshikimate 1-carboxyvinyltransferase | FPpep + FPskm5p ⇌ FPpi + FP3psme | cytosol | - | FAEPRAA2165_00014 or FAEPRAA2165_01203 | -
chorismate synthase | FP3psme → FPpi + FPchor | cytosol | - | FAEPRAA2165_00018 | -
chorismate mutase | FPchor → FPpphn | cytosol | - | FAEPRAA2165_00020 | -
hydroxymethylpyrimidine kinase (ATP) | FPatp + FP4ahmmp → FPh + FPadp + FP4ampm | cytosol | - | FAEPRAA2165_00779 | -
phenylalanine transaminase | ECakg + ECphe-L ⇌ ECglu-L + ECphpyr | cytosol | - | (b0928) or (b4054) or (b3770) | -
tyrosine transaminase | ECakg + ECtyr-L ⇌ EC34hpp + ECglu-L | cytosol | - | (b4054) or (b0928) | -
phospho-L-tyrosine phosphatase (periplasmic) | ECh2o + ECtyrp → ECpi + ECtyr-L | compartment p | - | b4055 | -
phenylalanine transaminase | KPakg + KPphe-L ⇌ KPglu-L + KPphpyr | cytosol | - | KPN_00645 or KPN_00955 or KPN_01365 or KPN_04441 or KPN_04269 | -
tyrosine transaminase | KPakg + KPtyr-L ⇌ KPglu-L + KP34hpp | cytosol | - | KPN_01365 or KPN_04441 or KPN_00645 or KPN_00955 | -
phospho-L-tyrosine phosphatase (periplasmic) | KPh2o + KPtyrp → KPpi + KPtyr-L | compartment p | - | KPN_04442 | -
phenylalanine transaminase | ESakg + ESphe-L ⇌ ESglu-L + ESphpyr | cytosol | - | (ECs1011) or (ECs5036) or (ECs4704) | -
tyrosine transaminase | ESakg + EStyr-L ⇌ ES34hpp + ESglu-L | cytosol | - | (ECs5036) or (ECs1011) | -
phospho-L-tyrosine phosphatase (periplasmic) | ESh2o + EStyrp → ESpi + EStyr-L | compartment p | - | ECs5037 | -
phenylalanine transaminase | EEakg + EEphe-L ⇌ EEglu-L + EEphpyr | cytosol | - | (Z1275) or (Z5652) or (Z5281) | -
tyrosine transaminase | EEakg + EEtyr-L ⇌ EE34hpp + EEglu-L | cytosol | - | (Z5652) or (Z1275) | -
phospho-L-tyrosine phosphatase (periplasmic) | EEh2o + EEtyrp → EEpi + EEtyr-L | compartment p | - | Z5654 | -
acetyl-CoA:anthranilate acetyltransferase | ECaccoa + ECanth → ECacanth + ECcoa | cytosol | - | b1463 | -
anthranilate phosphoribosyltransferase | ECanth + ECprpp → ECppi + ECpran | cytosol | - | b1263 | -
phosphoribosylanthranilate isomerase (irreversible) | ECpran → EC2cpr5p | cytosol | - | b1262 | -
indole-3-glycerol-phosphate synthase | EC2cpr5p + ECh → EC3ig3p + ECco2 + ECh2o | cytosol | - | b1262 | -
tryptophan synthase (indoleglycerol phosphate) | EC3ig3p + ECser-L → ECg3p + ECh2o + ECtrp-L | cytosol | - | b1260 and b1261 | -
3-deoxy-D-arabino-heptulosonate 7-phosphate synthetase | ECe4p + ECh2o + ECpep → EC2dda7p + ECpi | cytosol | - | (b2601) or (b0754) or (b1704) | -
3-dehydroquinate synthase | EC2dda7p → EC3dhq + ECpi | cytosol | - | b3389 | -
3-dehydroquinate dehydratase, irreversible | EC3dhq → EC3dhsk + ECh2o | cytosol | - | b1693 | -
shikimate dehydrogenase | EC3dhsk + ECh + ECnadph ⇌ ECnadp + ECskm | cytosol | - | (b3281) or (b1692) | -
shikimate kinase | ECatp + ECskm → ECadp + ECh + ECskm5p | cytosol | - | (b3390) or (b0388) | -
prephenate dehydratase | ECh + ECpphn → ECco2 + ECh2o + ECphpyr | cytosol | - | b2599 | -
Tryptophanase (L-tryptophan) | ECh2o + ECtrp-L ⇌ ECindole + ECnh4 + ECpyr | cytosol | - | b3708 | -
tryptophan synthase (indole) | ECindole + ECser-L → ECh2o + ECtrp-L | cytosol | - | b1260 and b1261 | -
3-phosphoshikimate 1-carboxyvinyltransferase | ECpep + ECskm5p ⇌ EC3psme + ECpi | cytosol | - | b0908 | -
chorismate synthase | EC3psme → ECchor + ECpi | cytosol | - | b2329 | -
anthranilate synthase | ECchor + ECgln-L → ECanth + ECglu-L + ECh + ECpyr | cytosol | - | b1263 and b1264 | -
chorismate mutase | ECchor → ECpphn | cytosol | - | (b2599) or (b2600) | -
prephenate dehydrogenase | ECnad + ECpphn → EC34hpp + ECco2 + ECnadh | cytosol | - | b2600 | -
tryptophan synthase (indoleglycerol phosphate) | EC3ig3p → ECg3p + ECindole | cytosol | - | b1260 and b1261 | -
acetyl-CoA:anthranilate acetyltransferase | KPaccoa + KPanth → KPcoa + KPacanth | cytosol | - | KPN_01884 | -
anthranilate phosphoribosyltransferase | KPanth + KPprpp → KPppi + KPpran | cytosol | - | KPN_01256 | -
phosphoribosylanthranilate isomerase (irreversible) | KPpran → KP2cpr5p | cytosol | - | KPN_01255 | -
indole-3-glycerol-phosphate synthase | KPh + KP2cpr5p → KPh2o + KPco2 + KP3ig3p | cytosol | - | KPN_01255 | -
tryptophan synthase (indoleglycerol phosphate) | KPser-L + KP3ig3p → KPh2o + KPtrp-L + KPg3p | cytosol | - | KPN_01254 and KPN_01253 | -
3-deoxy-D-arabino-heptulosonate 7-phosphate synthetase | KPh2o + KPpep + KPe4p → KPpi + KP2dda7p | cytosol | - | KPN_02923 or KPN_00758 or KPN_02162 | -
3-dehydroquinate synthase | KP2dda7p → KPpi + KP3dhq | cytosol | - | KPN_03760 | -
3-dehydroquinate dehydratase, irreversible | KP3dhq → KPh2o + KP3dhsk | cytosol | - | KPN_00073 | -
shikimate dehydrogenase | KPh + KPnadph + KP3dhsk ⇌ KPnadp + KPskm | cytosol | - | KPN_03682 or KPN_00075 | -
shikimate kinase | KPatp + KPskm → KPh + KPadp + KPskm5p | cytosol | - | KPN_03761 or KPN_00332 | -
prephenate dehydratase | KPh + KPpphn → KPh2o + KPco2 + KPphpyr | cytosol | - | KPN_02920 | -
3-phosphoshikimate 1-carboxyvinyltransferase | KPpep + KPskm5p ⇌ KPpi + KP3psme | cytosol | - | KPN_00936 | -
chorismate synthase | KP3psme → KPpi + KPchor | cytosol | - | KPN_02719 | -
anthranilate synthase | KPchor + KPgln-L → KPh + KPglu-L + KPanth + KPpyr | cytosol | - | KPN_01256 and KPN_01257 | -
chorismate mutase | KPchor → KPpphn | cytosol | - | KPN_02920 or KPN_02922 | -
prephenate dehydrogenase | KPnad + KPpphn → KPnadh + KPco2 + KP34hpp | cytosol | - | KPN_02922 | -
tryptophan synthase (indoleglycerol phosphate) | KP3ig3p → KPg3p + KPindole | cytosol | - | KPN_01254 and KPN_01253 | -
tryptophan synthase (indole) | KPser-L + KPindole → KPh2o + KPtrp-L | cytosol | - | KPN_01254 and KPN_01253 | -
acetyl-CoA:anthranilate acetyltransferase | ESaccoa + ESanth → ESacanth + EScoa | cytosol | - | NONE | -
anthranilate phosphoribosyltransferase | ESanth + ESprpp → ESppi + ESpran | cytosol | - | ECs4751 | -
phosphoribosylanthranilate isomerase (irreversible) | ESpran → ES2cpr5p | cytosol | - | ECs4751 | -
indole-3-glycerol-phosphate synthase | ES2cpr5p + ESh → ES3ig3p + ESco2 + ESh2o | cytosol | - | ECs4751 | -
tryptophan synthase (indoleglycerol phosphate) | ES3ig3p + ESser-L → ESg3p + ESh2o + EStrp-L | cytosol | - | ECs1832 and ECs1833 | -
3-deoxy-D-arabino-heptulosonate 7-phosphate synthetase | ESe4p + ESh2o + ESpep → ES2dda7p + ESpi | cytosol | - | (ECs3464) or (ECs0782) or (ECs2411) | -
3-dehydroquinate synthase | ES2dda7p → ES3dhq + ESpi | cytosol | - | ECs4231 | -
3-dehydroquinate dehydratase, irreversible | ES3dhq → ES3dhsk + ESh2o | cytosol | - | ECs4886 | -
shikimate dehydrogenase | ES3dhsk + ESh + ESnadph ⇌ ESnadp + ESskm | cytosol | - | (ECs4147) or (ECs2399) | -
shikimate kinase | ESatp + ESskm → ESadp + ESh + ESskm5p | cytosol | - | (ECs4232) or (ECs0438) | -
prephenate dehydratase | ESh + ESpphn → ESco2 + ESh2o + ESphpyr | cytosol | - | ECs3462 | -
Tryptophanase (L-tryptophan) | ESh2o + EStrp-L ⇌ ESindole + ESnh4 + ESpyr | cytosol | - | ECs4645 | -
tryptophan synthase (indole) | ESindole + ESser-L → ESh2o + EStrp-L | cytosol | - | ECs1832 and ECs1833 | -
3-phosphoshikimate 1-carboxyvinyltransferase | ESpep + ESskm5p ⇌ ES3psme + ESpi | cytosol | - | ECs4438 | -
chorismate synthase | ES3psme → ESchor + ESpi | cytosol | - | ECs3213 | -
anthranilate synthase | ESchor + ESgln-L → ESanth + ESglu-L + ESh + ESpyr | cytosol | - | ECs1835 and ECs1836 | -
chorismate mutase | ESchor → ESpphn | cytosol | - | (ECs3462) or (ECs3463) | -
prephenate dehydrogenase | ESnad + ESpphn → ES34hpp + ESco2 + ESnadh | cytosol | - | ECs3463 | -
tryptophan synthase (indoleglycerol phosphate) | ES3ig3p → ESg3p + ESindole | cytosol | - | ECs1832 and ECs1833 | -
acetyl-CoA:anthranilate acetyltransferase | EEaccoa + EEanth → EEacanth + EEcoa | cytosol | - | NONE | -
anthranilate phosphoribosyltransferase | EEanth + EEprpp → EEppi + EEpran | cytosol | - | Z2548 | -
phosphoribosylanthranilate isomerase (irreversible) | EEpran → EE2cpr5p | cytosol | - | Z2549 | -
indole-3-glycerol-phosphate synthase | EE2cpr5p + EEh → EE3ig3p + EEco2 + EEh2o | cytosol | - | Z2549 | -
tryptophan synthase (indoleglycerol phosphate) | EE3ig3p + EEser-L → EEg3p + EEh2o + EEtrp-L | cytosol | - | Z2550 and Z2551 | -
3-deoxy-D-arabino-heptulosonate 7-phosphate synthetase | EEe4p + EEh2o + EEpep → EE2dda7p + EEpi | cytosol | - | (Z3893) or (Z0924) or (Z2733) | -
3-dehydroquinate synthase | EE2dda7p → EE3dhq + EEpi | cytosol | - | Z4742 | -
3-dehydroquinate dehydratase, irreversible | EE3dhq → EE3dhsk + EEh2o | cytosol | - | Z2721 | -
shikimate dehydrogenase | EE3dhsk + EEh + EEnadph ⇌ EEnadp + EEskm | cytosol | - | (Z4652) or (Z2720) | -
shikimate kinase | EEatp + EEskm → EEadp + EEh + EEskm5p | cytosol | - | (Z4743) or (Z0484) | -
prephenate dehydratase | EEh + EEpphn → EEco2 + EEh2o + EEphpyr | cytosol | - | Z3891 | -
Tryptophanase (L-tryptophan) | EEh2o + EEtrp-L ⇌ EEindole + EEnh4 + EEpyr | cytosol | - | Z5203 | -
tryptophan synthase (indole) | EEindole + EEser-L → EEh2o + EEtrp-L | cytosol | - | Z2550 and Z2551 | -
3-phosphoshikimate 1-carboxyvinyltransferase | EEpep + EEskm5p ⇌ EE3psme + EEpi | cytosol | - | Z1254 | -
chorismate synthase | EE3psme → EEchor + EEpi | cytosol | - | Z3592 | -
anthranilate synthase | EEchor + EEgln-L → EEanth + EEglu-L + EEh + EEpyr | cytosol | - | Z2548 and spontaneous | -
chorismate mutase | EEchor → EEpphn | cytosol | - | (Z3891) or (Z3892) | -
prephenate dehydrogenase | EEnad + EEpphn → EE34hpp + EEco2 + EEnadh | cytosol | - | Z3892 | -
tryptophan synthase (indoleglycerol phosphate) | EE3ig3p → EEg3p + EEindole | cytosol | - | Z2550 and Z2551 | -